SRR9220644.asm1 (Gibbons-Lab/2021_microbiome_course_data): Lysine metabolism
Organism: an organism or community that the file does not name
7 reactions and 3 genes.
The model file names no subsystems; reactions are grouped by the subsystem or pathway that their identifiers have in BiGG, VMH, KEGG or MetaCyc, so a group may be only a fragment of its pathway.

1. L-aminoadipate-semialdehyde dehydrogenase (NADH), EC 1.2.1.31
   L 2 Aminoadipate 6 semialdehyde + H2O + NAD+ => L 2 Aminoadipate + 2 H+ + NADH  (cytosol)
   Rhea 12308, 12309; KEGG R03102; MetaNetX MNXR95158

2. 2 aminoadipate transaminase, EC 2.6.1.39
   2 Oxoadipate + L-Glutamate <=> L 2 Aminoadipate + 2-Oxoglutarate  (cytosol)
   Genes: k141_154_96
   Rhea 12601, 12602; KEGG R01939; MetaNetX MNXR95160

3. 5-aminopentanoate:2-oxoglutarate aminotransferase, EC 2.6.1.48
   5-Aminopentanoate + 2-Oxoglutarate <=> L-Glutamate + 5-Oxopentanoate  (cytosol)
   Rhea 10212, 10213; KEGG R02274; MetaNetX MNXR95904

4. Glutarate-semialdehyde:NAD+ oxidoreductase, EC 1.2.1.20
   H2O + NAD+ + 5-Oxopentanoate <=> Glutarate + 2 H+ + NADH  (cytosol)
   Genes: k141_168_20
   Rhea 12064, 12065; KEGG R02401; MetaNetX MNXR102248

5. Glutaryl-CoA synthetase, EC 6.2.1.6
   ATP + CoA + Glutarate => ADP + Glutaryl-CoA mitochondria + Phosphate  (cytosol)
   Rhea 14169, 14170; KEGG R02402; MetaNetX MNXR100212

6. Glutaryl CoAdihydrolipoamide S succinyltransferase, EC 2.3.1.61
   S-Glutaryldihydrolipoamide + CoA <=> Dihydrolipoamide + Glutaryl-CoA mitochondria  (cytosol)
   Genes: k141_154_54
   MetaNetX MNXR100213

7. 2 Oxoadipatelipoamde 2 oxidoreductase decarboxylating and acceptor succinylating, EC 1.2.4.2
   2 Oxoadipate + H+ + Lipoamide => S-Glutaryldihydrolipoamide + CO2  (cytosol)
   Genes: k141_154_54
   MetaNetX MNXR102246